Path2Models BMID000000142616: Valine, leucine and isoleucine biosynthesis
Organism: Saccharothrix espanaensis (strain ATCC 51144 / DSM 44229 / JCM 9112 / NBRC 15066 / NRRL 15764)
24 reactions and 16 genes.
The model assigns no subsystems; reactions are grouped by the KEGG pathway of their KEGG reaction, so a group may be only a fragment of its pathway. Arrows are two-way because the pipeline did not curate directions.

- H2O + citraconate(2-) <=> D-erythro-3-methylmalate(2-) in the intracellular. R03898 (EC 4.2.1.35), encoded by BN6_71880 or BN6_71890.
- NADH(2-) + CO(2) + 2-oxobutanoate <=> D-erythro-3-methylmalate(2-) + NAD(+) in the intracellular. (2R,3S)-3-methylmalate:NAD+ oxidoreductase (EC 1.1.1.85, 1.1.1.n5), encoded by BN6_72000.
- H(+) + NADH(2-) + (2S)-2-isopropyl-3-oxosuccinate(2-) <=> NAD(+) + (2R,3S)-3-isopropylmalate(2-) in the intracellular. 3-Isopropylmalate:NAD+ oxidoreductase (EC 1.1.1.85), encoded by BN6_72000.
- (2R,3S)-3-isopropylmalate(2-) <=> 2-isopropylmaleate(2-) + H2O in the intracellular. 3-Isopropylmalate hydro-lyase (EC 4.2.1.33), encoded by BN6_71880 or BN6_71890.
- (2S)-2-isopropylmalate(2-) <=> 2-isopropylmaleate(2-) + H2O in the intracellular. 2-Isopropylmalate hydro-lyase (EC 4.2.1.33), encoded by BN6_71880 or BN6_71890.
- H(+) + NADH(2-) + NH4(+) + 4-methyl-2-oxopentanoate <=> L-leucine zwitterion + H2O + NAD(+) in the intracellular. L-leucine:NAD+ oxidoreductase (deaminating) (EC 1.4.1.9), encoded by BN6_16030.
- 4-methyl-2-oxopentanoate + L-glutamate <=> L-leucine zwitterion + 2-oxoglutarate in the intracellular. L-Leucine:2-oxoglutarate aminotransferase (EC 2.6.1.42, 2.6.1.6, 2.6.1.67), encoded by BN6_16030.
- 3-methyl-2-oxobutanoate + L-glutamate <=> L-valine zwitterion + 2-oxoglutarate in the intracellular. L-Valine:2-oxoglutarate aminotransferase (EC 2.6.1.42, 2.6.1.6), encoded by BN6_16030.
- 2-oxoglutarate + L-isoleucine zwitterion <=> (S)-3-methyl-2-oxovalerate + L-glutamate in the intracellular. L-Isoleucine:2-oxoglutarate aminotransferase (EC 2.6.1.42, 2.6.1.67), encoded by BN6_16030.
- H2O + (S)-3-methyl-2-oxovalerate <=> (2R,3R)-2,3-dihydroxy-3-methylpentanoate in the intracellular. (R)-2,3-Dihydroxy-3-methylpentanoate hydro-lyase (EC 4.2.1.9), encoded by BN6_72130.
- H(+) + (R)-3-hydroxy-3-methyl-2-oxopentanoate + NADPH <=> (2R,3R)-2,3-dihydroxy-3-methylpentanoate + NADP(+) in the intracellular. (R)-2,3-Dihydroxy-3-methylpentanoate:NADP+ oxidoreductase (isomerizing) (EC 1.1.1.86), encoded by BN6_72070.
- H(+) + 3-hydroxy-3-methyl-2-oxobutanoate + NADPH <=> NADP(+) + 2,3-dihydroxy-3-methylbutanoate in the intracellular. (R)-2,3-Dihydroxy-3-methylbutanoate:NADP+ oxidoreductase (isomerizing) (EC 1.1.1.86), encoded by BN6_72070.
- 2,3-dihydroxy-3-methylbutanoate <=> H2O + 3-methyl-2-oxobutanoate in the intracellular. 2,3-Dihydroxy-3-methylbutanoate hydro-lyase (EC 4.2.1.9), encoded by BN6_72130.
- H2O + acetyl-CoA(4-) + 3-methyl-2-oxobutanoate <=> H(+) + CoA + (2S)-2-isopropylmalate(2-) in the intracellular. acetyl-CoA:3-methyl-2-oxobutanoate C-acetyltransferase (thioester-hydrolysing, carboxymethyl-forming) (EC 2.3.3.13, 4.1.3.12), encoded by BN6_02500 or BN6_23650 or BN6_71960.
- 3-methyl-2-oxobutanoate + L-alanine zwitterion <=> L-valine zwitterion + pyruvate in the intracellular. L-Valine:pyruvate aminotransferase (EC 2.6.1.66), encoded by BN6_16030.
- H(+) + 2-oxobutanoate + pyruvate <=> (S)-2-hydroxy-2-ethyl-3-oxobutanoate + CO(2) in the intracellular. pyruvate:2-oxobutanoate acetaldehydetransferase (decarboxylating) (EC 2.2.1.6, 4.1.3.18), encoded by BN6_67160 or BN6_72080 or BN6_72090.
- (S)-2-hydroxy-2-ethyl-3-oxobutanoate <=> (R)-3-hydroxy-3-methyl-2-oxopentanoate in the intracellular. (S)-2-Aceto-2-hydroxybutanoate:NADP+ oxidoreductase (isomerizing) (EC 1.1.1.86, 5.4.99.3), encoded by BN6_72070.
- H(+) + 2 pyruvate <=> CO(2) + 2-acetyllactate in the intracellular. pyruvate:pyruvate acetaldehydetransferase (decarboxylating) (EC 2.2.1.6, 4.1.3.18), encoded by BN6_67160 or BN6_72080 or BN6_72090.
- 3-hydroxy-3-methyl-2-oxobutanoate <=> 2-acetyllactate in the intracellular. 2-Acetolactate methylmutase (EC 1.1.1.86, 5.4.99.3), encoded by BN6_72070.
- H(+) + (2S)-2-isopropyl-3-oxosuccinate(2-) <=> CO(2) + 4-methyl-2-oxopentanoate in the intracellular. R01652 (EC 1.1.1.85), encoded by BN6_72000.
- H(+) + NADH(2-) + NH4(+) + 3-methyl-2-oxobutanoate <=> L-valine zwitterion + H2O + NAD(+) in the intracellular. L-Valine:NAD+ oxidoreductase(deaminating) (EC 1.4.1.23, 1.4.1.9), encoded by BN6_16030.
- H2O + L-isoleucine zwitterion + NAD(+) <=> H(+) + NADH(2-) + NH4(+) + (S)-3-methyl-2-oxovalerate in the intracellular. L-Isoleucine:NAD+ oxidoreductase(deaminating) (EC 1.4.1.9), encoded by BN6_16030.
- NH4(+) + 2-oxobutanoate <=> L-threonine zwitterion in the intracellular. L-threonine ammonia-lyase (2-oxobutanoate-forming) (EC 4.3.1.19), encoded by BN6_04490 or BN6_05270 or BN6_57100 or BN6_72450.
- H2O + citraconate(2-) <=> D-citramalate(2-) in the intracellular. (R)-2-Methylmalate hydro-lyase (EC 4.2.1.35), encoded by BN6_71880 or BN6_71890.